Path2Models BMID000000140932: Tyrosine metabolism
Organism: Niastella koreensis (strain DSM 17620 / KACC 11465 / GR20-10)
13 reactions and 21 genes.
The model assigns no subsystems; reactions are grouped by the KEGG pathway of their KEGG reaction, so a group may be only a fragment of its pathway. Arrows are two-way because the pipeline did not curate directions.

1. Homogentisate:oxygen 1,2-oxidoreductase (decyclizing) (MNXR2959_i), EC 1.13.11.5
   H(+) + 4-maleylacetoacetate ⇌ homogentisate + dioxygen  (intracellular)
   Genes: Niako_4475 or MetaCyc_GHC3_4513_MONOMER

2. 4-Hydroxyphenylpyruvate:oxygen oxidoreductase (hydroxylating,decarboxylating) (MNXR120_i), EC 1.13.11.27
   CO(2) + homogentisate ⇌ 3-(4-hydroxyphenyl)pyruvate + dioxygen  (intracellular)
   Genes: Niako_2565 or MetaCyc_GHC3_2588_MONOMER

3. L-tyrosine:2-oxoglutarate aminotransferase (MNXR32524_i), EC 2.6.1.1, 2.6.1.5, 2.6.1.57, 2.6.1.9
   2-oxoglutarate + L-tyrosine zwitterion ⇌ 3-(4-hydroxyphenyl)pyruvate + L-glutamate  (intracellular)
   Genes: Niako_0287 or Niako_1001 or Niako_6088 or Niako_4494

4. L-Tyrosine:oxygen oxidoreductase (deaminating) (MNXR14134_i), EC 1.4.3.2
   H(+) + H2O + dioxygen + L-tyrosine zwitterion ⇌ H(+) + NH4(+) + 3-(4-hydroxyphenyl)pyruvate + hydrogen peroxide  (intracellular)
   Genes: Niako_0287 or Niako_1001 or Niako_4494 or Niako_6088

5. L-tyrosine:pyruvate aminotransferase (MNXR18726_i), EC 2.6.1.58
   pyruvate + L-tyrosine zwitterion ⇌ 3-(4-hydroxyphenyl)pyruvate + L-alanine zwitterion  (intracellular)
   Genes: Niako_0287 or Niako_1001 or Niako_4494 or Niako_6088

6. 4-hydroxy-2-oxo-heptandioate succinate semialdehyde-lyase (pyruvate-forming) (MNXR59271_i), EC 4.1.2.-, 4.1.2.n4
   4-oxobutanoate + pyruvate ⇌ 4-hydroxy-2-ketopimelate  (intracellular)
   Genes: Niako_2685

7. 3,4-Dihydroxy-L-phenylalanine carboxy-lyase (MNXR159_i), EC 4.1.1.25, 4.1.1.28
   H(+) + L-dopa zwitterion ⇌ CO(2) + dopamine  (intracellular)
   Genes: MetaCyc_GHC3_5878_MONOMER

8. 4-fumarylacetoacetate fumarylhydrolase (MNXR2339_i), EC 3.7.1.2
   H2O + 4-fumarylacetoacetate(2-) ⇌ H(+) + acetoacetate + fumarate(2-)  (intracellular)
   Genes: MetaCyc_GHC3_95_MONOMER or MetaCyc_GHC3_185_MONOMER or MetaCyc_GHC3_6631_MONOMER

9. 3,4-dihydroxyphenylethyleneglycol:NAD+ oxidoreductase (MNXR111_i), EC 1.1.1.1
   3,4-dihydroxyphenylethyleneglycol + NAD(+) ⇌ H(+) + NADH(2-) + 3,4-dihydroxymandelaldehyde  (intracellular)
   Genes: Niako_2293 or MetaCyc_GHC3_97_MONOMER or MetaCyc_GHC3_1342_MONOMER or MetaCyc_GHC3_1472_MONOMER or MetaCyc_GHC3_2482_MONOMER or MetaCyc_GHC3_3635_MONOMER or MetaCyc_GHC3_3695_MONOMER

10. 3,4-Dihydroxymandelaldehyde:NAD+ oxidoreductase (MNXR117_i), EC 1.2.1.3, 1.2.1.5
   H(+) + H(+) + NADH(2-) + 3,4-dihydroxymandelate ⇌ 3,4-dihydroxymandelaldehyde + H2O + NAD(+)  (intracellular)
   Genes: MetaCyc_GHC3_2932_MONOMER

11. 4-Hydroxyphenylethanol:NAD+ oxidoreductase (MNXR15629_i), EC 1.1.1.1, 1.1.1.90
   H(+) + NADH(2-) + (4-hydroxyphenyl)acetaldehyde ⇌ 2-(4-hydroxyphenyl)ethanol + NAD(+)  (intracellular)
   Genes: MetaCyc_GHC3_97_MONOMER or MetaCyc_GHC3_1342_MONOMER or MetaCyc_GHC3_1472_MONOMER or MetaCyc_GHC3_2482_MONOMER or MetaCyc_GHC3_3635_MONOMER or MetaCyc_GHC3_3695_MONOMER

12. 3,4-Dihydroxyphenylacetaldehyde:NAD+ oxidoreductase (MNXR115_i), EC 1.2.1.29, 1.2.1.3, 1.2.1.5
   2 H(+) + NADH(2-) + (3,4-dihydroxyphenyl)acetate ⇌ 3,4-dihydroxyphenylacetaldehyde + H2O + NAD(+)  (intracellular)
   Genes: MetaCyc_GHC3_2932_MONOMER

13. 3-Methoxy-4-hydroxyphenylglycolaldehyde:NAD+ oxidoreductase (MNXR177_i), EC 1.2.1.3, 1.2.1.5
   2 H(+) + NADH(2-) + vanillylmandelate ⇌ 3-methoxy-4-hydroxyphenylglycolaldehyde + H2O + NAD(+)  (intracellular)
   Genes: MetaCyc_GHC3_2932_MONOMER

Genes: Niako_2565, MetaCyc_GHC3_2588_MONOMER, Niako_2293, MetaCyc_GHC3_97_MONOMER, MetaCyc_GHC3_1342_MONOMER, MetaCyc_GHC3_1472_MONOMER, MetaCyc_GHC3_2482_MONOMER, MetaCyc_GHC3_3635_MONOMER, MetaCyc_GHC3_3695_MONOMER, Niako_4475, MetaCyc_GHC3_4513_MONOMER, Niako_0287, Niako_1001, Niako_6088, Niako_4494, Niako_2685, MetaCyc_GHC3_5878_MONOMER, MetaCyc_GHC3_95_MONOMER, MetaCyc_GHC3_185_MONOMER, MetaCyc_GHC3_6631_MONOMER, MetaCyc_GHC3_2932_MONOMER